Pentose and glucuronate interconversions in an organism or community that the file does not name
Subsystem of Model Exported from COBRA Toolbox (ashi198/GSMM_internship), a genome-scale metabolic model of an organism or community that the file does not name. It holds 27 reactions and 31 genes.
The model file names no subsystems; reactions are grouped by the subsystem or pathway that their identifiers have in BiGG, VMH, KEGG or MetaCyc, so a group may be only a fragment of its pathway.

- H2O + NADP+ + 2,5-Dioxopentanoate <-> NADPH + 2-Oxoglutarate + H+ in the unknownCompartment1. 2,5-dioxopentanoate:NADP+ 5-oxidoreductase, encoded by COBRAProtein85 [WP_102296976.1] or COBRAProtein86 [WP_102298609.1] or COBRAProtein87 [WP_102300153.1] or COBRAProtein88 [WP_004730413.1]. Included by getKEGGModelForOrganism (using HMMs)
- UTP + D-Glucose 1-phosphate <-> Diphosphate + UDP-glucose in the unknownCompartment1. UTP:alpha-D-glucose-1-phosphate uridylyltransferase, encoded by COBRAProtein337 [WP_004735975.1] or COBRAProtein338 [WP_102300215.1]. Included by getKEGGModelForOrganism (using HMMs)
- H2O + 2 NAD+ + UDP-glucose <-> 2 NADH + 2 H+ + UDP-glucuronate in the unknownCompartment1. UDP-glucose:NAD+ 6-oxidoreductase, encoded by COBRAProtein14 [WP_102295378.1] or COBRAProtein15 [WP_102298781.1]. Included by getKEGGModelForOrganism (using HMMs)
- NAD+ + D-Xylose <-> NADH + H+ + D-Xylonolactone in the unknownCompartment1. D-xylose:NAD+ 1-oxidoreductase, encoded by COBRAProtein12 [WP_102299199.1] or COBRAProtein13 [WP_102300310.1] or COBRAProtein23 [WP_029223568.1] or COBRAProtein25 [WP_102300145.1] or COBRAProtein58 [WP_102296015.1]. Included by getKEGGModelForOrganism (using HMMs)
- NADP+ + D-Xylose <-> NADPH + H+ + D-Xylonolactone in the unknownCompartment1. D-xylose:NADP+ 1-oxidoreductase, encoded by COBRAProtein12 [WP_102299199.1] or COBRAProtein13 [WP_102300310.1] or COBRAProtein58 [WP_102296015.1]. Included by getKEGGModelForOrganism (using HMMs)
- D-Glucuronate <-> D-Fructuronate in the unknownCompartment1. D-glucuronate aldose-ketose-isomerase, encoded by COBRAProtein576 [WP_102300118.1]. Included by getKEGGModelForOrganism (using HMMs)
- NAD+ + D-Mannonate <-> NADH + H+ + D-Fructuronate in the unknownCompartment1. D-Mannonate:NAD+ 5-oxidoreductase, encoded by COBRAProtein10 [WP_102300117.1]. Included by getKEGGModelForOrganism (using HMMs)
- NADP+ + D-Ribitol 5-phosphate <-> NADPH + H+ + D-Ribulose 5-phosphate in the unknownCompartment1. D-Ribitol-5-phosphate:NADP+ 2-oxidoreductase, encoded by COBRAProtein350 [WP_102299446.1]. Included by getKEGGModelForOrganism (using HMMs)
- ATP + D-Ribulose <-> ADP + D-Ribulose 5-phosphate in the unknownCompartment1. ATP:D-ribulose 5-phosphotransferase, encoded by COBRAProtein290 [WP_102299221.1]. Included by getKEGGModelForOrganism (using HMMs)
- 2-Dehydro-3-deoxy-D-xylonate <-> Pyruvate + Glycolaldehyde in the unknownCompartment1. 2-dehydro-3-deoxy-D-pentonate glycolaldehyde-lyase (pyruvate-forming), encoded by COBRAProtein491 [WP_029223468.1]. Included by getKEGGModelForOrganism (using HMMs)
- NAD+ + Ribitol <-> NADH + H+ + D-Ribulose in the unknownCompartment1. Ribitol:NAD+ 2-oxidoreductase, encoded by COBRAProtein23 [WP_029223568.1] or COBRAProtein27 [WP_102295551.1]. Included by getKEGGModelForOrganism (using HMMs)
- NAD+ + Xylitol <-> NADH + H+ + D-Xylulose in the unknownCompartment1. xylitol:NAD+ 2-oxidoreductase (D-xylulose-forming), encoded by COBRAProtein2 [WP_102295583.1] or COBRAProtein3 [WP_004730216.1]. Included by getKEGGModelForOrganism (using HMMs)
- ATP + D-Xylulose <-> ADP + D-Xylulose 5-phosphate in the unknownCompartment1. ATP:D-xylulose 5-phosphotransferase, encoded by COBRAProtein290 [WP_102299221.1] or COBRAProtein296 [WP_017108878.1]. Included by getKEGGModelForOrganism (using HMMs)
- L-Ribulose 5-phosphate <-> D-Xylulose 5-phosphate in the unknownCompartment1. L-ribulose-5-phosphate 4-epimerase, encoded by COBRAProtein485 [WP_016787381.1] or COBRAProtein486 [WP_102299228.1]. Included by getKEGGModelForOrganism (using HMMs)
- NAD+ + D-Arabitol <-> NADH + H+ + D-Xylulose in the unknownCompartment1. D-arabinitol:NAD 4-oxidoreductase, encoded by COBRAProtein10 [WP_102300117.1]. Included by getKEGGModelForOrganism (using HMMs)
- ATP + L-Xylulose <-> ADP + L-Xylulose 5-phosphate in the unknownCompartment1. ATP:L-xylulose 5-phosphotransferase, encoded by COBRAProtein290 [WP_102299221.1]. Included by getKEGGModelForOrganism (using HMMs)
- L-Ribulose 5-phosphate <-> L-Xylulose 5-phosphate in the unknownCompartment1. L-ribulose-5-phosphate 3-epimerase;, encoded by COBRAProtein729 [WP_017108905.1] or COBRAProtein730 [WP_102299215.1]. Included by getKEGGModelForOrganism (using HMMs)
- H+ + 3-Dehydro-L-gulonate 6-phosphate <-> CO2 + L-Xylulose 5-phosphate in the unknownCompartment1. 3-dehydro-L-gulonate-6-phosphate carboxy-lyase, encoded by COBRAProtein727 [WP_102299211.1] or COBRAProtein728 [WP_267240631.1]. Included by getKEGGModelForOrganism (using HMMs)
- ATP + L-Ribulose <-> ADP + L-Ribulose 5-phosphate in the unknownCompartment1. ATP:L-ribulose 5-phosphotransferase, encoded by COBRAProtein290 [WP_102299221.1]. Included by getKEGGModelForOrganism (using HMMs)
- NAD+ + 3-Dehydro-L-gulonate <-> NADH + H+ + (4R,5S)-4,5,6-Trihydroxy-2,3-dioxohexanoate in the unknownCompartment1. 3-Dehydro-L-gulonate:NAD+ 2-oxidoreductase, encoded by COBRAProtein57 [WP_009845879.1]. Included by getKEGGModelForOrganism (using HMMs)
- NADP+ + 3-Dehydro-L-gulonate <-> NADPH + H+ + (4R,5S)-4,5,6-Trihydroxy-2,3-dioxohexanoate in the unknownCompartment1. 3-Dehydro-L-gulonate:NADP+ 2-oxidoreductase, encoded by COBRAProtein57 [WP_009845879.1]. Included by getKEGGModelForOrganism (using HMMs)
- CTP + D-Ribitol 5-phosphate <-> Diphosphate + CDP-ribitol in the unknownCompartment1. CTP:D-ribitol-5-phosphate cytidylyltransferase, encoded by COBRAProtein350 [WP_102299446.1]. Included by getKEGGModelForOrganism (using HMMs)
- D-Mannonate <-> H2O + 2-Dehydro-3-deoxy-D-gluconate in the unknownCompartment1. D-mannonate hydro-lyase, encoded by COBRAProtein513 [WP_102300116.1]. Included by getKEGGModelForOrganism (using HMMs)
- NAD+ + 2-Dehydro-3-deoxy-D-gluconate <-> NADH + H+ + (4S)-4,6-Dihydroxy-2,5-dioxohexanoate in the unknownCompartment1. 2-Dehydro-3-deoxy-D-gluconate:NAD+ 5-oxidoreductase, encoded by COBRAProtein25 [WP_102300145.1]. Included by getKEGGModelForOrganism (using HMMs)
- ATP + 3-Dehydro-L-gulonate <-> ADP + 3-Dehydro-L-gulonate 6-phosphate in the unknownCompartment1. ATP:3-dehydro-L-gulonate 6-phosphotransferase, encoded by COBRAProtein290 [WP_102299221.1]. Included by getKEGGModelForOrganism (using HMMs)
- H2O + Digalacturonate <-> 2 D-Galacturonate in the unknownCompartment1. rxn05122, encoded by COBRAProtein403 [WP_102296939.1]. Included by getKEGGModelForOrganism (using HMMs)
- D-Galacturonate <-> D-Tagaturonate in the unknownCompartment1. D-Galacturonate aldose-ketose-isomerase, encoded by COBRAProtein576 [WP_102300118.1]. Included by getKEGGModelForOrganism (using HMMs)